Cardiolipin Biosynthesis CL(15:0/15:1(9Z)/15:1(11Z)/25:1(11Z)) (SMP0010762, PW011620)

Organism: Saccharomyces cerevisiae
Category: Metabolic

Summary:
The biosynthesis of cardiolipin (CL) begins in the endoplasmic reticulum. Glycerone phosphate interacts with an NADPH resulting in the release of NADP and glycerol 3-phosphate. Glycerol 3-phosphate reacts with glycerol-3-phosphate O-acyltransferase resulting in the release of 1-acyl-sn-glycerol 3-phosphate (lysophosphatidic acid or LysoPA). The resulting compound reacts with an acyl-CoA via lysophosphatidate acyltransferase, resulting in the release of a phosphatidic acid (PA or 1,2-diacyl-sn-glycerol 3-phosphate). Phosphatidic acid is transported to the mitochondrial outer membrane. Once in, it gets transported into the mitochondrial inner membrane. The phosphatidic acid reacts with cytidine triphosphate through a phosphatidate cytidyltransferase resulting in the release of a CDP-diacylglycerol (CDP-DG). The resulting compound reacts with a glycerol 3-phosphate through a CDP-diacylglycerol-glycerol-3-phosphate 3-phosphatidyltransferase resulting in the release of cytidine monophosphate and phosphatidylglycerophosphate (PGP). PGP reacts with phosphatidylglycerophosphatase GEP4 resulting in the release of phosphatidylglycerol (PG). PG reacts with a CDP-DG through a cardiolipin synthase resulting in the release of CL and cytidine monophosphate. Cardiolipin remodelling begins with the removal of an acyl chain to form 1-monolysocardiolipin (1-MLCL) via the lipase Cld1p. This is followed by the enzyme Taz1p transferring an acyl chain from a phospholipid (e.g. phosphatidylcholine) to reform cardiolipin.

Reactions and transport:
1. Hydrogen Ion + Glycerone phosphate + NADPH => NADP + Glycerol 3-phosphate
2. (2E)-Hexadecenoyl-CoA + Glycerol 3-phosphate => Coenzyme A + 1-palmitoylglycerol 3-phosphate; catalysed by Glycerol-3-phosphate O-acyltransferase (GPT2, SCT1)
3. Palmityl-CoA + 1-palmitoylglycerol 3-phosphate => Coenzyme A + PA(15:0/15:1(9Z)); catalysed by oleoyl-CoA: lysophosphatidate acyltransferase (LOA1, ALE1, TGL4, SLC1, TGL5)
4. Transport: PA(15:0/15:1(9Z)) [Mitochondrial Outer Membrane] => PA(15:0/15:1(9Z)) [Inner Membrane]; transporter: Ups1/Mdm35p heterodimer (UPS1, MDM35)
5. Transport: PA(15:0/15:1(9Z)) [Endoplasmic Reticulum] => PA(15:0/15:1(9Z)) [Mitochondrial Outer Membrane]; transporter: ERMES COMPLEX (MMM1, MDM12, MDM10, MDM34)
6. PA(15:0/15:1(9Z)) + Cytidine triphosphate + Hydrogen Ion => CDP-DG(15:0/15:1(9Z)) + Pyrophosphate; catalysed by Phosphatidate cytidylyltransferase (CDS1, TAM41); EC 2.7.7.41
7. CDP-DG(15:0/15:1(9Z)) + Glycerol 3-phosphate => PGP(15:0/15:1(9Z)) + Cytidine monophosphate + Hydrogen Ion; catalysed by CDP-diacylglycerol--glycerol-3-phosphate 3-phosphatidyltransferase (PGS1); EC 2.7.8.5
8. PGP(15:0/15:1(9Z)) + Water => PG(15:0/15:1(9Z)) + Phosphate; catalysed by Phosphatidylglycerophosphatase GEP4, mitochondrial (GEP4); EC 3.1.3.27
9. PG(15:0/15:1(9Z)) + CDP-DG(15:1(11Z)/25:1(11Z)) => Cytidine monophosphate + Hydrogen Ion + CL(15:0/15:1(9Z)/15:1(11Z)/25:1(11Z)); catalysed by Cardiolipin synthase (CMP-forming) (CRD1); EC 2.7.8.41
10. CL(15:0/15:1(9Z)/15:1(11Z)/25:1(11Z)) => CL(15:0/15:1(9Z)/15:1(11Z)/25:1(11Z)) (the change is not specified)
11. CL(15:0/15:1(9Z)/15:1(11Z)/25:1(11Z)) => 1-MLCL(0:0/16:0/16:0/16:0); catalysed by lipase Cldp1 (CENPK1137D_3078)
12. 1-MLCL(0:0/16:0/16:0/16:0) => 2-MLCL(16:0/16:0/16:0/0:0)
13. 2-MLCL(16:0/16:0/16:0/0:0) => 2-MLCL(16:0/16:0/16:0/0:0) (the change is not specified)
14. 2-MLCL(16:0/16:0/16:0/0:0) => CL(15:0/15:1(9Z)/15:1(11Z)/25:1(11Z)); catalysed by transacylase Taz1p (CENPK1137D_1833)

Proteins:
Glycerol-3-phosphate O-acyltransferase 2 (GPT2, P36148); Glycerol-3-phosphate O-acyltransferase 1 (SCT1, P32784); acyl-CoA:lyso-phospholipid acyltransferase (ALE1, Q08548); Probable 1-acyl-sn-glycerol-3-phosphate acyltransferase (SLC1, P33333); Lipase 4 (TGL4, P36165); Lysophosphatidic acid:oleoyl-CoA acyltransferase 1 (LOA1, Q06508); Lipase 5 (TGL5, Q12043); CDP-diacylglycerol--glycerol-3-phosphate 3-phosphatidyltransferase (PGS1, P25578); Phosphatidate cytidylyltransferase, mitochondrial (TAM41, P53230); Phosphatidylglycerophosphatase GEP4, mitochondrial (GEP4, P38812); Protein UPS1, mitochondrial (UPS1, Q05776); Mitochondrial distribution and morphology protein 34 (MDM34, P53083); Phosphatidate cytidylyltransferase (CDS1, P38221); Mitochondrial distribution and morphology protein 35 (MDM35, O60200); Maintenance of mitochondrial morphology protein 1 (MMM1, P41800); Mitochondrial distribution and morphology protein 10 (MDM10, P18409); Mitochondrial distribution and morphology protein 12 (MDM12, Q92328); Cardiolipin synthase (CMP-forming) (CRD1, Q07560); lipase Cldp1 (CENPK1137D_3078, N1P9W4); transacylase Taz1p (CENPK1137D_1833, N1NWI7)

Metabolites:
(2E)-Hexadecenoyl-CoA; 1-MLCL(0:0/16:0/16:0/16:0); 1-palmitoylglycerol 3-phosphate; 2-MLCL(16:0/16:0/16:0/0:0); CDP-DG(15:0/15:1(9Z)); CDP-DG(15:1(11Z)/25:1(11Z)); CL(15:0/15:1(9Z)/15:1(11Z)/25:1(11Z)); Coenzyme A; Cytidine monophosphate; Cytidine triphosphate; Glycerol 3-phosphate; Glycerone phosphate; Hydrogen Ion; NADP; NADPH; PA(15:0/15:1(9Z)); PG(15:0/15:1(9Z)); PGP(15:0/15:1(9Z)); Palmityl-CoA; Phosphate; Pyrophosphate; Water